One subsystem of AGORA2 Helicobacter pylori Shi112, a genome-scale metabolic model of Helicobacter pylori Shi112, version 2.01: 6 reactions and 6 genes.
Reactions are grouped by the subsystem they have in other AGORA2 strains.

- 3,4-Dihydroxymandelaldehyde + H+ + NADH <=> 3,4-Dihydroxyphenylethyleneglycol + NAD+ in the cytoplasm. 3, 4-Dihydroxyphenylethyleneglycol:NAD+ Oxidoreductase (EC 1.1.1.1), encoded by HPSH112_RS05390.
- L-Arogenate + NAD+ <=> CO2 + NADH + L-tyrosine in the cytoplasm. Arogenate dehydrogenase (NAD+) (EC 1.3.1.43), encoded by 1163740.3.1406_24.peg.
- 2-Oxoglutarate + L-tyrosine <=> 3-(4-hydroxyphenyl)pyruvate + L-glutamate in the cytoplasm. Tyrosine Transaminase (EC 2.6.1.1, 2.6.1.5, 2.6.1.57, 2.6.1.9), encoded by 1163740.3.746_10_21.peg.
- NAD+ + Prephenate => 3-(4-hydroxyphenyl)pyruvate + CO2 + NADH in the cytoplasm. prephenate dehydrogenase (EC 1.3.1.12), encoded by 1163740.3.1406_24.peg.
- NADP+ + Prephenate => 3-(4-hydroxyphenyl)pyruvate + CO2 + NADPH in the cytoplasm. PrephenateNADP+ oxidoreductase(decarboxylating) (EC 1.3.1.13), encoded by HPSH112_RS06840 or WP_000643532.1.
- ATP + H+ + Protein tyrosine <=> Protein Tyrosine Phosphate + ADP in the cytoplasm. ATP:[protein]-L-tyrosine O-phosphotransferase (receptor-type), encoded by WP_001168642.1.

Genes: HPSH112_RS05390, 1163740.3.1406_24.peg, HPSH112_RS06840, WP_000643532.1, WP_001168642.1, 1163740.3.746_10_21.peg

Subsystem: Tyrosine metabolism